Cofactor and Prosthetic Group Biosynthesis in an organism or community that the file does not name
Subsystem of B3R10 (sirno/niche_expansion_data), a genome-scale metabolic model of an organism or community that the file does not name. It holds 150 reactions and 134 genes.
The model file names no subsystems; reactions are grouped by the subsystem or pathway that their identifiers have in BiGG, VMH, KEGG or MetaCyc, so a group may be only a fragment of its pathway.

reaction | equation | compartment | EC | gene rule | PMID
4-amino-4-deoxychorismate synthase | Chorismate + L-Glutamine => 4-amino-4-deoxychorismate + L-Glutamate | cytosol | 2.6.1.85 | SEED_fig_6666666_304745_peg_359 or (SEED_fig_6666666_304745_peg_2074 and SEED_fig_6666666_304745_peg_359) | -
4-aminobenzoate synthase | 4-amino-4-deoxychorismate => 4-Aminobenzoate + H+ + Pyruvate | cytosol | 4.1.3.38 | SEED_fig_6666666_304745_peg_857 or SEED_fig_6666666_304745_peg_858 | -
Dihydropteroate synthase | 4-Aminobenzoate + 6-hydroxymethyl-dihydropterin pyrophosphate => Dihydropteroate + Diphosphate | cytosol | 2.5.1.15 | SEED_fig_6666666_304745_peg_2750 | -
Dihydrofolate synthase | ATP + Dihydropteroate + L-Glutamate => ADP + 7,8-Dihydrofolate + H+ + Phosphate | cytosol | 6.3.2.17 | SEED_fig_6666666_304745_peg_895 | -
Dihydrofolate reductase | 7,8-Dihydrofolate + H+ + NADPH <=> NADP+ + 5,6,7,8-Tetrahydrofolate | cytosol | 1.5.1.3 | SEED_fig_6666666_304745_peg_2107 or SEED_fig_6666666_304745_peg_3729 | -
1-deoxy-D-xylulose 5-phosphate synthase | Glyceraldehyde 3-phosphate + H+ + Pyruvate => CO2 + 1-deoxy-D-xylulose 5-phosphate | cytosol | 2.2.1.7 | SEED_fig_6666666_304745_peg_3515 | -
1-deoxy-D-xylulose reductoisomerase | 1-deoxy-D-xylulose 5-phosphate + H+ + NADPH => 2-C-methyl-D-erythritol 4-phosphate + NADP+ | cytosol | 1.1.1.267 | SEED_fig_6666666_304745_peg_2674 | -
2-C-methyl-D-erythritol 4-phosphate cytidylyltransferase | 2-C-methyl-D-erythritol 4-phosphate + CTP + H+ => 4-(cytidine 5'-diphospho)-2-C-methyl-D-erythritol + Diphosphate | cytosol | 2.7.7.60 | SEED_fig_6666666_304745_peg_2552 | -
4-(cytidine 5'-diphospho)-2-C-methyl-D-erythritol kinase | 4-(cytidine 5'-diphospho)-2-C-methyl-D-erythritol + ATP => 2-phospho-4-(cytidine 5'-diphospho)-2-C-methyl-D-erythritol + ADP + H+ | cytosol | 2.7.1.148 | SEED_fig_6666666_304745_peg_300 | -
2-C-methyl-D-erythritol 2,4-cyclodiphosphate synthase | 2-phospho-4-(cytidine 5'-diphospho)-2-C-methyl-D-erythritol => 2-C-methyl-D-erythritol 2,4-cyclodiphosphate + CMP | cytosol | 4.6.1.12 | SEED_fig_6666666_304745_peg_2551 | -
2C-methyl-D-erythritol 2,4 cyclodiphosphate dehydratase | 2-C-methyl-D-erythritol 2,4-cyclodiphosphate + NADH => 1-hydroxy-2-methyl-2-(E)-butenyl 4-diphosphate + H2O + NAD+ | cytosol | - | SEED_fig_6666666_304745_peg_1401 | -
1-hydroxy-2-methyl-2-(E)-butenyl 4-diphosphate reductase (dmpp) | H+ + 1-hydroxy-2-methyl-2-(E)-butenyl 4-diphosphate + NADH => Dimethylallyl diphosphate + H2O + NAD+ | cytosol | 1.17.1.2 | SEED_fig_6666666_304745_peg_3070 or SEED_fig_6666666_304745_peg_529 | -
Dimethylallyltranstransferase | Dimethylallyl diphosphate + Isopentenyl diphosphate => Geranyl diphosphate + Diphosphate | cytosol | 2.5.1.1 | SEED_fig_6666666_304745_peg_3514 | -
Geranyltranstransferase | Geranyl diphosphate + Isopentenyl diphosphate => Farnesyl diphosphate + Diphosphate | cytosol | 2.5.1.10 | SEED_fig_6666666_304745_peg_3514 | -
Heme O synthase | Farnesyl diphosphate + H2O + Protoheme => Heme O + Diphosphate | cytosol | 2.5.1.- | SEED_fig_6666666_304745_peg_1493 | -
Octaprenyl pyrophosphate synthase | Farnesyl diphosphate + 5 Isopentenyl diphosphate => All-trans-Octaprenyl diphosphate + 5 Diphosphate | cytosol | 2.5.1.90 | SEED_fig_6666666_304745_peg_2103 | -
1,4-dihydroxy-2-naphthoate octaprenyltransferase | 1,4-Dihydroxy-2-naphthoate + H+ + All-trans-Octaprenyl diphosphate => 2-Demethylmenaquinol 8 + CO2 + Diphosphate | cytosol | 2.5.1.74 | SEED_fig_6666666_304745_peg_2041 | -
S-adenosylmethione:2-demthylmenaquinole methyltransferase (menaquinone 8) | 2-Demethylmenaquinol 8 + S-Adenosyl-L-methionine => S-Adenosyl-L-homocysteine + H+ + Menaquinol 8 | cytosol | 2.1.1.163 | SEED_fig_6666666_304745_peg_594 | -
Hydroxybenzoate octaprenyltransferase | 4-Hydroxybenzoate + All-trans-Octaprenyl diphosphate => 3-Octaprenyl-4-hydroxybenzoate + Diphosphate | cytosol | 2.5.1.39 | SEED_fig_6666666_304745_peg_1529 | -
Octaprenyl-hydroxybenzoate decarboxylase | 3-Octaprenyl-4-hydroxybenzoate + H+ => 2-Octaprenylphenol + CO2 | cytosol | 4.1.1.98 | SEED_fig_6666666_304745_peg_3949 | -
2-Octaprenylphenol hydroxylase | 2-Octaprenylphenol + 0.5 O2 => 2-Octaprenyl-6-hydroxyphenol | cytosol | - | SEED_fig_6666666_304745_peg_592 | -
Undecaprenyl diphosphate synthase | Farnesyl diphosphate + 8 Isopentenyl diphosphate => 8 Diphosphate + Undecaprenyl diphosphate | cytosol | 2.5.1, 2.5.1.31, 2.5.1. | SEED_fig_6666666_304745_peg_2672 | -
1-hydroxy-2-methyl-2-(E)-butenyl 4-diphosphate reductase (ipdp) | H+ + 1-hydroxy-2-methyl-2-(E)-butenyl 4-diphosphate + NADH => H2O + Isopentenyl diphosphate + NAD+ | cytosol | 1.17.1.2 | SEED_fig_6666666_304745_peg_3070 or SEED_fig_6666666_304745_peg_529 | -
2C-methyl-D-erythritol 2,4 cyclodiphosphate dehydratase | 2-C-methyl-D-erythritol 2,4-cyclodiphosphate + 2 Flavodoxin reduced + H+ => 2 Flavodoxin semi oxidized + 1-hydroxy-2-methyl-2-(E)-butenyl 4-diphosphate + H2O | cytosol | - | (SEED_fig_6666666_304745_peg_1401 and SEED_fig_6666666_304745_peg_1785) or (SEED_fig_6666666_304745_peg_1401 and SEED_fig_6666666_304745_peg_3010) | -
Pyridoxine 5'-phosphate synthase | 1-deoxy-D-xylulose 5-phosphate + NAD+ + O-Phospho-4-hydroxy-L-threonine => CO2 + H+ + 2 H2O + NADH + Pyridoxine 5'-phosphate + Phosphate | cytosol | - | SEED_fig_6666666_304745_peg_3345 or (SEED_fig_6666666_304745_peg_2140 and SEED_fig_6666666_304745_peg_3345) | -
Pyridoxine 5'-phosphate oxidase | O2 + Pyridoxine 5'-phosphate => Hydrogen peroxide + Pyridoxal 5'-phosphate | cytosol | 1.4.3.5 | SEED_fig_6666666_304745_peg_2602 or SEED_fig_6666666_304745_peg_940 | -
D-alanine transaminase | D-Alanine + Pyridoxal 5'-phosphate => Pyridoxamine 5'-phosphate + Pyruvate | cytosol | - | SEED_fig_6666666_304745_peg_387 | -
Pyridoxamine 5'-phosphate oxidase | H2O + O2 + Pyridoxamine 5'-phosphate => Hydrogen peroxide + Ammonium + Pyridoxal 5'-phosphate | cytosol | 1.4.3.5 | SEED_fig_6666666_304745_peg_2602 or SEED_fig_6666666_304745_peg_940 | -
Alanine transaminase | L-Alanine + Pyridoxal 5'-phosphate => Pyridoxamine 5'-phosphate + Pyruvate | cytosol | - | SEED_fig_6666666_304745_peg_387 | -
Thiazole phosphate synthesis | ATP + L-Cysteine + 1-deoxy-D-xylulose 5-phosphate + L-Tyrosine => 4-Methyl-5-(2-phosphoethyl)-thiazole + L-Alanine + AMP + CO2 + H+ + H2O + Diphosphate + 4-Hydroxy-benzyl alcohol | cytosol | - | SEED_fig_6666666_304745_peg_1802 or SEED_fig_6666666_304745_peg_207 or SEED_fig_6666666_304745_peg_380 or SEED_fig_6666666_304745_peg_958 or (SEED_fig_6666666_304745_peg_1802 and SEED_fig_6666666_304745_peg_3679) or (SEED_fig_6666666_304745_peg_1800 and SEED_fig_6666666_304745_peg_1802 and SEED_fig_6666666_304745_peg_3509) or (SEED_fig_6666666_304745_peg_1802 and SEED_fig_6666666_304745_peg_3509 and SEED_fig_6666666_304745_peg_3679) or (SEED_fig_6666666_304745_peg_133 and SEED_fig_6666666_304745_peg_1802 and SEED_fig_6666666_304745_peg_3509 and SEED_fig_6666666_304745_peg_3679) or (SEED_fig_6666666_304745_peg_1800 and SEED_fig_6666666_304745_peg_1802 and SEED_fig_6666666_304745_peg_3509 and SEED_fig_6666666_304745_peg_3679) | -
Thiamine-phosphate diphosphorylase | 2-Methyl-4-amino-5-hydroxymethylpyrimidine diphosphate + 4-Methyl-5-(2-phosphoethyl)-thiazole + H+ => Diphosphate + Thiamin monophosphate | cytosol | 2.5.1.3 | SEED_fig_6666666_304745_peg_1801 | -
Thiamine-phosphate kinase | ATP + Thiamin monophosphate => ADP + Thiamine diphosphate | cytosol | 2.7.4.16 | SEED_fig_6666666_304745_peg_3509 or SEED_fig_6666666_304745_peg_380 | -
Thiazole phosphate synthesis | ATP + Dehydroglycine + 1-deoxy-D-xylulose 5-phosphate + H+ + IscS with bound sulfur + NADPH => 4-Methyl-5-(2-phosphoethyl)-thiazole + AMP + CO2 + 2 H2O + IscS sulfur acceptor protein + NADP+ + Diphosphate | cytosol | - | SEED_fig_6666666_304745_peg_3679 or (SEED_fig_6666666_304745_peg_3509 and SEED_fig_6666666_304745_peg_3679) or (SEED_fig_6666666_304745_peg_133 and SEED_fig_6666666_304745_peg_3509 and SEED_fig_6666666_304745_peg_3679) | -
ISC Cysteine desulfuration | L-Cysteine + IscS sulfur acceptor protein => L-Alanine + IscS with bound sulfur | cytosol | - | SEED_fig_6666666_304745_peg_3679 | -
ISC [2Fe-2S] regeneration | [2Fe-1S] desulfurated iron-sulfur cluster + IscS with bound sulfur + IscU scaffold protein => 4 H+ + IscS sulfur acceptor protein + IscU with bound [2Fe-2S] cluster | cytosol | - | SEED_fig_6666666_304745_peg_3678 and SEED_fig_6666666_304745_peg_3679 | -
ISC [2Fe-2S] Synthesis II | FADH2 + 2 Fe2+ + 2 IscS with bound sulfur + IscU with bound [2Fe-2S] cluster => FAD + 6 H+ + 2 IscS sulfur acceptor protein + IscU with two bound [2Fe-2S] clusters | cytosol | - | SEED_fig_6666666_304745_peg_3678 and SEED_fig_6666666_304745_peg_3679 and SEED_fig_6666666_304745_peg_3925 | -
ISC [4Fe-4S] Reduction | FADH2 + 2 H+ + IscU with two bound [2Fe-2S] clusters => FAD + IscU with bound [4Fe-4S] cluster | cytosol | - | SEED_fig_6666666_304745_peg_3678 | -
ISC [4Fe-4S] Transfer | 4 H+ + IscU with bound [4Fe-4S] cluster => [4Fe-4S] iron-sulfur cluster + IscU scaffold protein | cytosol | - | SEED_fig_6666666_304745_peg_3677 and SEED_fig_6666666_304745_peg_3678 | -
Lipoate synthase | [4Fe-4S] iron-sulfur cluster + 2 S-Adenosyl-L-methionine + H+ + NAD+ + Octanoate (protein bound) => [2Fe-2S] iron-sulfur cluster + 2 5'-Deoxyadenosine + 2 Fe2+ + Lipoate (protein bound) + 2 L-Methionine + NADH | cytosol | - | SEED_fig_6666666_304745_peg_828 | -
Biotin synthase | [2Fe-2S] iron-sulfur cluster + S-Adenosyl-L-methionine + Dethiobiotin => [2Fe-1S] desulfurated iron-sulfur cluster + Biotin + 5'-Deoxyadenosine + H+ + L-Methionine | cytosol | - | SEED_fig_6666666_304745_peg_2926 | -
SUF [2Fe-2S] regeneration | [2Fe-1S] desulfurated iron-sulfur cluster + ATP + H2O + SufBCD scaffold complex + SufSE with bound sulfur => ADP + 5 H+ + Phosphate + SufBCD with bound [2Fe-2S] cluster + SufSE sulfur acceptor complex | cytosol | - | SEED_fig_6666666_304745_peg_364 or (SEED_fig_6666666_304745_peg_363 and SEED_fig_6666666_304745_peg_364) | -
SUF [2Fe-2S] Transfer | 4 H+ + SufBCD with bound [2Fe-2S] cluster => [2Fe-2S] iron-sulfur cluster + SufBCD scaffold complex | cytosol | - | - | -
SUF Cysteine desulfuration | L-Cysteine + SufSE sulfur acceptor complex => L-Alanine + SufSE with bound sulfur | cytosol | - | SEED_fig_6666666_304745_peg_364 or (SEED_fig_6666666_304745_peg_363 and SEED_fig_6666666_304745_peg_364) | -
Biotin synthase | Dethiobiotin + 2 Sulfur <=> Biotin + Hydrogen sulfide | cytosol | 2.8.1.6 | - | -
5'-deoxyadenosine nuclosidase | 5'-Deoxyadenosine + H2O => 5'-deoxyribose + Adenine | cytosol | - | - | -
Ferrochelatase | Fe2+ + Protoporphyrin => 2 H+ + Protoheme | cytosol | 4.99.1.1 | SEED_fig_6666666_304745_peg_3340 | -
Sirohydrochlorin ferrochelatase | Fe2+ + Sirohydrochlorin => 3 H+ + Siroheme | cytosol | 4.99.1.4 | SEED_fig_6666666_304745_peg_1081 | -
ISC [2Fe-2S] Transfer | 4 H+ + IscU with bound [2Fe-2S] cluster => [2Fe-2S] iron-sulfur cluster + IscU scaffold protein | cytosol | - | SEED_fig_6666666_304745_peg_3677 and SEED_fig_6666666_304745_peg_3678 | -
MoaD sulfuration (nadh, assumed) | IscS with bound sulfur + MoaD Protein with bound AMP + NADH => AMP + IscS sulfur acceptor protein + MoaD Protein with thiocarboxylate + NAD+ | cytosol | - | SEED_fig_6666666_304745_peg_3542 and SEED_fig_6666666_304745_peg_3679 | -
Molybdopterin synthase | Cyclic pyranopterin monophosphate + Cu2+ + 2 MoaD Protein with thiocarboxylate => 5 H+ + 2 MoaD Protein with carboxylate + Molybdopterin | cytosol | - | SEED_fig_6666666_304745_peg_3541 and SEED_fig_6666666_304745_peg_3542 | -
Molybdopterin synthase sulfurylase | ATP + H+ + MoaD Protein with carboxylate => MoaD Protein with bound AMP + Diphosphate | cytosol | - | SEED_fig_6666666_304745_peg_1800 | -
Molybdopterin adenylyltransferase | ATP + H+ + Molybdopterin => Adenylated molybdopterin + Diphosphate | cytosol | 2.7.7.75 | SEED_fig_6666666_304745_peg_1839 | -
Bis-molybdenum cofactor synthase | Molybdenum cofactor + Adenylated molybdopterin => AMP + Bis-molybdenum cofactor + Cu2+ | cytosol | - | SEED_fig_6666666_304745_peg_3190 | -
Bis-molybdopterin guanine dinucleotide synthase (single GDP) | Bis-molybdenum cofactor + GTP + H+ => Bis-molybdopterin mono-guanine dinucleotide + Diphosphate | cytosol | - | SEED_fig_6666666_304745_peg_3722 | -
Bis-molybdopterin guanine dinucleotide synthase | Bis-molybdopterin mono-guanine dinucleotide + GTP + H+ => Bis-molybdopterin guanine dinucleotide + Diphosphate | cytosol | - | SEED_fig_6666666_304745_peg_3722 | -
Molybdenum cofactor synthase | 2 H+ + Molybdate + Adenylated molybdopterin => AMP + Cu2+ + H2O + Molybdenum cofactor | cytosol | - | SEED_fig_6666666_304745_peg_3190 | -
Gamma-glutamylcysteine synthetase | ATP + L-Cysteine + L-Glutamate => ADP + Gamma-L-Glutamyl-L-cysteine + H+ + Phosphate | cytosol | 6.3.2.2 | SEED_fig_6666666_304745_peg_1818 | -
Glutathione synthetase | ATP + Gamma-L-Glutamyl-L-cysteine + Glycine => ADP + Reduced glutathione + H+ + Phosphate | cytosol | 6.3.2.3 | SEED_fig_6666666_304745_peg_2260 or SEED_fig_6666666_304745_peg_918 | -
Formaldehyde glutathione ligase (spontaneous) | Formaldehyde + Reduced glutathione <=> Hydroxymethylglutathione | cytosol | 4.4.1.22 | none (spontaneous) | -
Formaldehyde dehydrogenase | Hydroxymethylglutathione + NAD+ <=> S-Formylglutathione + H+ + NADH | cytosol | 1.1.1, 1.1.1.284 | SEED_fig_6666666_304745_peg_2974 | -
S-Formylglutathione hydralase | S-Formylglutathione + H2O => Formate + Reduced glutathione + H+ | cytosol | 3.1.2.12 | SEED_fig_6666666_304745_peg_2262 or SEED_fig_6666666_304745_peg_2973 | -
Glutathione oxidoreductase | Oxidized glutathione + H+ + NADPH <=> 2 Reduced glutathione + NADP+ | cytosol | 1.8.1.7 | SEED_fig_6666666_304745_peg_3962 | -
Glutamyl-tRNA synthetase | ATP + L-Glutamate + TRNA (Glu) => AMP + L-Glutamyl-tRNA(Glu) + Diphosphate | cytosol | 6.1.1.24 | SEED_fig_6666666_304745_peg_1985 or SEED_fig_6666666_304745_peg_338 | -
Glutamyl-tRNA reductase | L-Glutamyl-tRNA(Glu) + H+ + NADPH => L-Glutamate 1-semialdehyde + NADP+ + TRNA (Glu) | cytosol | 1.2.1.70 | SEED_fig_6666666_304745_peg_297 | -
Glutamate-1-semialdehyde aminotransferase | L-Glutamate 1-semialdehyde <=> 5-Amino-4-oxopentanoate | cytosol | 5.4.3.8 | SEED_fig_6666666_304745_peg_1325 | -
Porphobilinogen synthase | 2 5-Amino-4-oxopentanoate => H+ + 2 H2O + Porphobilinogen | cytosol | 4.2.1.24 | SEED_fig_6666666_304745_peg_585 | -
Hydroxymethylbilane synthase | H2O + 4 Porphobilinogen => Hydroxymethylbilane + 4 Ammonium | cytosol | 4.3.1.8 | SEED_fig_6666666_304745_peg_3927 | -
Uroporphyrinogen-III synthase | Hydroxymethylbilane => H2O + Uroporphyrinogen III | cytosol | 4.2.1.75 | - | -
Uroporphyrinogen methyltransferase | 2 S-Adenosyl-L-methionine + Uroporphyrinogen III => 2 S-Adenosyl-L-homocysteine + Dihydrosirohydrochlorin + H+ | cytosol | 2.1.1.107 | SEED_fig_6666666_304745_peg_1081 or SEED_fig_6666666_304745_peg_3928 | -
Sirohydrochlorin dehydrogenase (NAD) | Dihydrosirohydrochlorin + NAD+ => H+ + NADH + Sirohydrochlorin | cytosol | 1.3.1.76 | SEED_fig_6666666_304745_peg_1081 | -
Uroporphyrinogen decarboxylase (uroporphyrinogen III) | 4 H+ + Uroporphyrinogen III => 4 CO2 + Coproporphyrinogen III | cytosol | 4.1.1.37 | SEED_fig_6666666_304745_peg_251 | -
Coproporphyrinogen oxidase (O2 required) | Coproporphyrinogen III + 2 H+ + O2 => 2 CO2 + 2 H2O + Protoporphyrinogen IX | cytosol | 1.3.3.3 | SEED_fig_6666666_304745_peg_1648 | -
Protoporphyrinogen oxidase (aerobic) | 1.5 O2 + Protoporphyrinogen IX => 3 H2O + Protoporphyrin | cytosol | 1.3.3.4 | SEED_fig_6666666_304745_peg_1327 or SEED_fig_6666666_304745_peg_295 | -
Oxygen Independent coproporphyrinogen-III oxidase | 2 S-Adenosyl-L-methionine + Coproporphyrinogen III => 2 CO2 + 2 5'-Deoxyadenosine + 2 L-Methionine + Protoporphyrinogen IX | cytosol | 1.3.99.22 | SEED_fig_6666666_304745_peg_1506 or SEED_fig_6666666_304745_peg_3436 | -
O-Phospho-4-hydroxy-L-threonine:2-oxoglutarate aminotransferase | L-Glutamate + 2-Oxo-3-hydroxy-4-phosphobutanoate <=> 2-Oxoglutarate + O-Phospho-4-hydroxy-L-threonine | cytosol | 2.6.1.52 | SEED_fig_6666666_304745_peg_3073 | -
4-Hydroxy-L-threonine synthase | H2O + O-Phospho-4-hydroxy-L-threonine => 4-Hydroxy-L-threonine + Phosphate | cytosol | 4.2.3.1 | SEED_fig_6666666_304745_peg_2150 | -
4-Hydroxy-L-threonine kinase | 4-Hydroxy-L-threonine + ATP => ADP + H+ + O-Phospho-4-hydroxy-L-threonine | cytosol | 2.7.1 | SEED_fig_6666666_304745_peg_2149 | -
S-adenosylmethione:2-demethylmenaquinone methyltransferase | 2-Demethylmenaquinone 8 + S-Adenosyl-L-methionine => S-Adenosyl-L-homocysteine + H+ + Menaquinone 8 | cytosol | - | SEED_fig_6666666_304745_peg_1903 or SEED_fig_6666666_304745_peg_594 | -
L-aspartate oxidase | L-Aspartate + Menaquinone 8 => H+ + Iminoaspartate + Menaquinol 8 | cytosol | - | SEED_fig_6666666_304745_peg_2128 | -
Quinolinate synthase | Dihydroxyacetone phosphate + Iminoaspartate => 2 H2O + Phosphate + Quinolinate | cytosol | 2.5.1.72 | SEED_fig_6666666_304745_peg_3231 | -
Nicotinate-nucleotide diphosphorylase (carboxylating) | 2 H+ + 5-Phospho-alpha-D-ribose 1-diphosphate + Quinolinate => CO2 + Nicotinate D-ribonucleotide + Diphosphate | cytosol | 2.4.2.19 | SEED_fig_6666666_304745_peg_1387 | -
4-amino-2-methyl-5-phosphomethylpyrimidine synthetase | 5-amino-1-(5-phospho-D-ribosyl)imidazole + H2O => 4-Amino-2-methyl-5-phosphomethylpyrimidine + 2 Formate + 4 H+ | cytosol | - | SEED_fig_6666666_304745_peg_1805 | -
Phosphomethylpyrimidine kinase | 4-Amino-2-methyl-5-phosphomethylpyrimidine + ATP => 2-Methyl-4-amino-5-hydroxymethylpyrimidine diphosphate + ADP | cytosol | 2.7.4.7 | - | -
4-amino-2-methyl-5-phosphomethylpyrimidine synthetase | 5-amino-1-(5-phospho-D-ribosyl)imidazole + H2O + NAD+ => 4-Amino-2-methyl-5-phosphomethylpyrimidine + 2 Formate + 3 H+ + NADH | cytosol | - | SEED_fig_6666666_304745_peg_1805 | -
Aspartate 1-decarboxylase | L-Aspartate + H+ => Beta-Alanine + CO2 | cytosol | 4.1.1.15 | SEED_fig_6666666_304745_peg_3142 | -
Pantothenate synthase | Beta-Alanine + ATP + (R)-Pantoate => AMP + H+ + (R)-Pantothenate + Diphosphate | cytosol | 6.3.2.1 | SEED_fig_6666666_304745_peg_3141 | -
Pantothenate kinase | ATP + (R)-Pantothenate => D-4'-Phosphopantothenate + ADP + H+ | cytosol | 2.7.1.33 | SEED_fig_6666666_304745_peg_2480 or SEED_fig_6666666_304745_peg_3275 | -
Phosphopantothenate-cysteine ligase | D-4'-Phosphopantothenate + CTP + L-Cysteine => N-((R)-4-Phosphopantothenoyl)-L-cysteine + CMP + H+ + Diphosphate | cytosol | 6.3.2.5 | SEED_fig_6666666_304745_peg_1253 | -
Phosphopantothenoylcysteine decarboxylase | N-((R)-4-Phosphopantothenoyl)-L-cysteine + H+ => CO2 + Pantetheine 4'-phosphate | cytosol | 4.1.1.36 | SEED_fig_6666666_304745_peg_1253 | -
Pantetheine-phosphate adenylyltransferase | ATP + H+ + Pantetheine 4'-phosphate => Dephospho-CoA + Diphosphate | cytosol | 2.7.7.3 | SEED_fig_6666666_304745_peg_1614 | -
Dephospho-CoA kinase | ATP + Dephospho-CoA => ADP + CoA + H+ | cytosol | 2.7.1.24 | SEED_fig_6666666_304745_peg_1392 | -
L-aspartate oxidase | L-Aspartate + Ubiquinone-8 => H+ + Iminoaspartate + Ubiquinol-8 | cytosol | - | SEED_fig_6666666_304745_peg_2128 | -
L-aspartate oxidase | L-Aspartate + Fumarate => H+ + Iminoaspartate + Succinate | cytosol | 1.5.99 | SEED_fig_6666666_304745_peg_2128 | -
L-aspartate oxidase | L-Aspartate + O2 => H+ + Hydrogen peroxide + Iminoaspartate | cytosol | 1.4.3.16 | SEED_fig_6666666_304745_peg_2128 | -
Biotin synthase (ala-L producing) | L-Cysteine + Dethiobiotin => L-Alanine + Biotin + 2 H+ | cytosol | - | SEED_fig_6666666_304745_peg_2926 | -
Biotin synthase | S-Adenosyl-L-methionine + Dethiobiotin + Sulfur => Biotin + 5'-Deoxyadenosine + H+ + L-Methionine | cytosol | 2.8.1.6 | SEED_fig_6666666_304745_peg_2926 | -
Cobinamide adenyltransferase | ATP + Cobinamide + H+ <=> Adenosyl cobinamide + Inorganic triphosphate | cytosol | 2.5.1.17 | SEED_fig_6666666_304745_peg_623 | -
Cob(I)alamin adenosyltransferase | ATP + Cob(I)alamin + H+ <=> Adenosylcobalamin + Inorganic triphosphate | cytosol | 2.5.1.17 | SEED_fig_6666666_304745_peg_623 | -
Cobinamide adenyltransferase | ATP + Cobinamide + H2O => Adenosyl cobinamide + Phosphate + Diphosphate | cytosol | - | SEED_fig_6666666_304745_peg_623 | -
Cob(I)alamin adenosyltransferase | ATP + Cob(I)alamin + H2O => Adenosylcobalamin + Phosphate + Diphosphate | cytosol | 2.5.1.17 | SEED_fig_6666666_304745_peg_623 | -
Chorismate pyruvate lyase | Chorismate => 4-Hydroxybenzoate + Pyruvate | cytosol | 4.1.3.40 | SEED_fig_6666666_304745_peg_1528 | -
Cyclic pyranopterin monophosphate synthase | GTP + H2O => Cyclic pyranopterin monophosphate + Diphosphate | cytosol | 4.1.99.18 | SEED_fig_6666666_304745_peg_1840 and SEED_fig_6666666_304745_peg_3721 | -
3,4-Dihydroxy-2-butanone-4-phosphate synthase | D-Ribulose 5-phosphate => 3,4-dihydroxy-2-butanone 4-phosphate + Formate + H+ | cytosol | 4.1.99.12 | SEED_fig_6666666_304745_peg_383 | -
Riboflavin synthase | 4-(1-D-Ribitylamino)-5-aminouracil + 3,4-dihydroxy-2-butanone 4-phosphate => 6,7-Dimethyl-8-(1-D-ribityl)lumazine + 2 H2O + Phosphate | cytosol | 2.5.1.78 | SEED_fig_6666666_304745_peg_2992 or SEED_fig_6666666_304745_peg_382 | -
Riboflavin synthase | 2 6,7-Dimethyl-8-(1-D-ribityl)lumazine => 4-(1-D-Ribitylamino)-5-aminouracil + Riboflavin | cytosol | 2.5.1.9 | SEED_fig_6666666_304745_peg_382 or SEED_fig_6666666_304745_peg_384 | -
Flavin reductase | H+ + NADPH + Riboflavin => NADP+ + Reduced riboflavin | cytosol | 1.5.1.41 | SEED_fig_6666666_304745_peg_1084 or SEED_fig_6666666_304745_peg_3947 or (SEED_fig_6666666_304745_peg_1083 and SEED_fig_6666666_304745_peg_1084) | -
Flavin reductase (NAD) | H+ + NADH + Riboflavin => NAD+ + Reduced riboflavin | cytosol | 1.5.1.41 | SEED_fig_6666666_304745_peg_3947 | -
Riboflavin kinase | ATP + Riboflavin => ADP + FMN + H+ | cytosol | 2.7.1.26 | SEED_fig_6666666_304745_peg_533 or SEED_fig_6666666_304745_peg_93 | -
FMN adenylyltransferase | ATP + FMN + H+ => FAD + Diphosphate | cytosol | 2.7.7.2 | SEED_fig_6666666_304745_peg_533 | -
FMN reductase | FMN + H+ + NADH => Reduced FMN + NAD+ | cytosol | 1.5.1.42 | SEED_fig_6666666_304745_peg_3180 or SEED_fig_6666666_304745_peg_3947 | -
FMN reductase | FMN + H+ + NADPH => Reduced FMN + NADP+ | cytosol | 1.5.1.39 | SEED_fig_6666666_304745_peg_1084 or SEED_fig_6666666_304745_peg_3947 or (SEED_fig_6666666_304745_peg_1083 and SEED_fig_6666666_304745_peg_1084) | -
2,3-dihydroxybenzoylserine hydrolase | 2,3-dihydroxybenzoylserine + H2O => 2,3-Dihydroxybenzoate + L-Serine | cytosol | - | - | -
2,3-dihydroxybenzoate adenylate synthase | 2,3-Dihydroxybenzoate + ATP => (2,3-Dihydroxybenzoyl)adenylate + Diphosphate | cytosol | 2.7.7.58 | - | -
Enterochelin synthase | 3 (2,3-Dihydroxybenzoyl)adenylate + 3 L-seryl-AMP => 6 AMP + Enterochelin + 9 H+ | cytosol | - | - | -
(L-seryl)adenylate synthase | ATP + H+ + L-Serine <=> Diphosphate + L-seryl-AMP | cytosol | - | SEED_fig_6666666_304745_peg_2230 | -
1-Deoxy-D-xylulose kinase | ATP + 1-deoxy-D-xylulose => ADP + 1-deoxy-D-xylulose 5-phosphate + H+ | cytosol | 2.7.1 | SEED_fig_6666666_304745_peg_279 | -
Erythrose 4-phosphate dehydrogenase | D-Erythrose 4-phosphate + H2O + NAD+ <=> 4-Phospho-D-erythronate + 2 H+ + NADH | cytosol | 1.2.1.72 | SEED_fig_6666666_304745_peg_3085 or SEED_fig_6666666_304745_peg_406 | -
Erythronate 4-phosphate (4per) dehydrogenase | 4-Phospho-D-erythronate + NAD+ <=> H+ + NADH + 2-Oxo-3-hydroxy-4-phosphobutanoate | cytosol | 1.1.1.290 | SEED_fig_6666666_304745_peg_889 | -
FAD reductase | FAD + H+ + NADH => FADH2 + NAD+ | cytosol | 1.5.1.45 | SEED_fig_6666666_304745_peg_3947 | -
FAD reductase | FAD + H+ + NADPH => FADH2 + NADP+ | cytosol | 1.5.1.45 | SEED_fig_6666666_304745_peg_1084 or (SEED_fig_6666666_304745_peg_1083 and SEED_fig_6666666_304745_peg_1084) | -
Fe(III) reduction | FADH2 + 2 Fe3+ => FAD + 2 Fe2+ + 2 H+ | cytosol | - | SEED_fig_6666666_304745_peg_3947 | -
GDP diphosphokinase | ATP + GDP => AMP + H+ + Guanosine 3',5'-bis(diphosphate) | cytosol | 2.7.6.5 | SEED_fig_6666666_304745_peg_1734 or SEED_fig_6666666_304745_peg_3837 | -
Guanosine-3',5'-bis(diphosphate) 3'-diphosphatase | H2O + Guanosine 3',5'-bis(diphosphate) => GDP + Diphosphate | cytosol | 3.1.7.2 | SEED_fig_6666666_304745_peg_3837 | -
Glutathione hydralase (periplasmic) | Reduced glutathione + H2O => Cys-Gly + L-Glutamate | periplasm | 3.4.19, 3.4.19.13 | - | -
GTP cyclohydrolase I | GTP + H2O => 2-Amino-4-hydroxy-6-(erythro-1,2,3-trihydroxypropyl)dihydropteridine triphosphate + Formate + H+ | cytosol | 3.5.4.16 | SEED_fig_6666666_304745_peg_2471 | -
Dihydroneopterin triphosphate pyrophosphatase | 2-Amino-4-hydroxy-6-(erythro-1,2,3-trihydroxypropyl)dihydropteridine triphosphate + H2O => Dihydroneopterin monophosphate + H+ + Diphosphate | cytosol | 3.6.1.67 | SEED_fig_6666666_304745_peg_1740 or SEED_fig_6666666_304745_peg_3037 or SEED_fig_6666666_304745_peg_3816 or SEED_fig_6666666_304745_peg_542 or SEED_fig_6666666_304745_peg_792 | -
Dihydroneopterin monophosphate dephosphorylase | Dihydroneopterin monophosphate + H2O => Dihydroneopterin + Phosphate | cytosol | 3.6.1.- | SEED_fig_6666666_304745_peg_3037 or SEED_fig_6666666_304745_peg_542 or SEED_fig_6666666_304745_peg_792 | -
Dihydroneopterin aldolase reversible | Dihydroneopterin <=> 6-hydroxymethyl dihydropterin + Glycolaldehyde | cytosol | 4.1.2.25 | SEED_fig_6666666_304745_peg_2280 | -
6-hydroxymethyl-dihydropterin pyrophosphokinase | 6-hydroxymethyl dihydropterin + ATP => 6-hydroxymethyl-dihydropterin pyrophosphate + AMP + H+ | cytosol | 2.7.6.3 | SEED_fig_6666666_304745_peg_3139 | -
GTP cyclohydrolase II (25drapp) | GTP + 3 H2O => 2,5-Diamino-6-(ribosylamino)-4-(3H)-pyrimidinone 5'-phosphate + Formate + 2 H+ + Diphosphate | cytosol | 3.5.4.25 | - | -
Diaminohydroxyphosphoribosylaminopryrimidine deaminase (25drapp) | 2,5-Diamino-6-(ribosylamino)-4-(3H)-pyrimidinone 5'-phosphate + H+ + H2O => 5-Amino-6-(5'-phosphoribosylamino)uracil + Ammonium | cytosol | 3.5.4.26 | SEED_fig_6666666_304745_peg_385 | -
5-amino-6-(5-phosphoribosylamino)uracil reductase | 5-Amino-6-(5'-phosphoribosylamino)uracil + H+ + NADPH => 5-Amino-6-(5'-phosphoribitylamino)uracil + NADP+ | cytosol | 1.1.1.193 | SEED_fig_6666666_304745_peg_385 | -
Pyrimidine phosphatase | 5-Amino-6-(5'-phosphoribitylamino)uracil + H2O => 4-(1-D-Ribitylamino)-5-aminouracil + Phosphate | cytosol | 3.1.3.- | - | -
GTP diphosphokinase | ATP + GTP => AMP + Guanosine 3'-diphosphate 5'-triphosphate + H+ | cytosol | 2.7.6.5 | SEED_fig_6666666_304745_peg_1734 | -
Guanosine 3'-diphosphate 5'-triphosphate 3'-diphosphatase | Guanosine 3'-diphosphate 5'-triphosphate + H2O => GTP + Diphosphate | cytosol | 3.1.7.2 | SEED_fig_6666666_304745_peg_3837 | -
Guanosine-5'-triphosphate,3'-diphosphate diphosphatase | Guanosine 3'-diphosphate 5'-triphosphate + H2O => H+ + Phosphate + Guanosine 3',5'-bis(diphosphate) | cytosol | 3.6.1.40 | SEED_fig_6666666_304745_peg_1317 or SEED_fig_6666666_304745_peg_584 | -
Hydroxymethylpyrimidine kinase (ATP) | 4-Amino-5-hydroxymethyl-2-methylpyrimidine + ATP => 4-Amino-2-methyl-5-phosphomethylpyrimidine + ADP + H+ | cytosol | 2.7.1.49 | SEED_fig_6666666_304745_peg_3421 | -
Lipoyl(octanoyl) transferase | H+ + Octanoyl-ACP (n-C8:0ACP) => Acyl carrier protein + Octanoate (protein bound) | cytosol | - | SEED_fig_6666666_304745_peg_829 | -
3-methyl-2-oxobutanoate hydroxymethyltransferase | 3-Methyl-2-oxobutanoate + H2O + 5,10-Methylenetetrahydrofolate => 2-Dehydropantoate + 5,6,7,8-Tetrahydrofolate | cytosol | 2.1.2.11 | SEED_fig_6666666_304745_peg_3140 | -
2-dehydropantoate 2-reductase | 2-Dehydropantoate + H+ + NADPH => NADP+ + (R)-Pantoate | cytosol | 1.1.1.169 | SEED_fig_6666666_304745_peg_1620 or SEED_fig_6666666_304745_peg_3307 | -
NAD diphosphatase | H2O + NAD+ => AMP + 2 H+ + NMN | cytosol | 3.6.1.9 | SEED_fig_6666666_304745_peg_250 or SEED_fig_6666666_304745_peg_3560 | -
Nicotinamide-nucleotide adenylyltransferase | ATP + H+ + NMN => NAD+ + Diphosphate | cytosol | 2.7.7.18 | SEED_fig_6666666_304745_peg_108 | -
NAD kinase | ATP + NAD+ => ADP + H+ + NADP+ | cytosol | 2.7.1.23 | SEED_fig_6666666_304745_peg_1857 | -
NAD synthase (nh3) | ATP + Deamino-NAD+ + Ammonium => AMP + H+ + NAD+ + Diphosphate | cytosol | 6.3.1.5 | SEED_fig_6666666_304745_peg_522 | -
Nmn hydrolysis | H2O + NMN => Phosphate + N Ribosylnicotinamide C11H15N2O5 | extracellular space | 3.1.3.5 | SEED_fig_6666666_304745_peg_1083 | -
Naphthoate synthase | O-Succinylbenzoyl-CoA => CoA + 1,4-Dihydroxy-2-naphthoate | cytosol | 4.1.3.36 | SEED_fig_6666666_304745_peg_3696 | -
Pyridoxal kinase | ATP + Pyridoxal => ADP + H+ + Pyridoxal 5'-phosphate | cytosol | 2.7.1.35 | - | -
Ribosylnicotinamide kinase | ATP + N Ribosylnicotinamide C11H15N2O5 => ADP + H+ + NMN | cytosol | 2.7.1.22 | SEED_fig_6666666_304745_peg_2854 | -
Thiamine kinase | ATP + Thiamin => ADP + H+ + Thiamin monophosphate | cytosol | 2.7.1.89 | - | -
Tyrosine lyase | S-Adenosyl-L-methionine + NADPH + L-Tyrosine => P-Cresol + 5'-Deoxyadenosine + Dehydroglycine + H+ + L-Methionine + NADP+ | cytosol | 4.1.99.19 | SEED_fig_6666666_304745_peg_1802 | -